AGORA2 Leuconostoc gelidum subsp gasicomitatum C122c: Methionine and cysteine metabolism
Organism: Leuconostoc gelidum subsp gasicomitatum C122c
12 reactions and 11 genes.
Reactions are grouped by the subsystem they have in other AGORA2 strains.

reaction | equation | compartment | EC | gene rule | PMID
homoserine O-succinyltransferase | L-homoserine + Succinyl-CoA -> CoA + O-Succinyl-L-homoserine | cytoplasm | 2.3.1.46 | C122C_RS07910 | -
L-methionine-S-oxide reductase, reversible | L-Methionine Sulfoxide + Reduced thioredoxin <-> H2O + L-methionine + Oxidized thioredoxin | cytoplasm | 1.8.4.13, 1.8.4.14 | C122C_RS03405 or C122C_RS02285 | -
Methionine Adenosyltransferase | ATP + H2O + L-methionine -> S-Adenosyl-L-methionine + phosphate + Diphosphate | cytoplasm | 2.5.1.6 | C122C_RS07335 | -
homocysteine S-methyltransferase | S-Adenosyl-L-methionine + L-homocysteine -> S-Adenosyl-L-homocysteine + H+ + L-methionine | cytoplasm | 2.1.1.10 | C122C_RS00440 | -
S-adenosylhomocysteine nucleosidase reversible | S-Adenosyl-L-homocysteine + H2O <-> Adenine + S-Ribosyl-L-homocysteine | cytoplasm | 3.2.2.9 | C122C_RS03170 and C122C_RS03170 | -
S-ribosylhomocysteine cleavage enzyme | S-Ribosyl-L-homocysteine -> 4,5-dihydroxy-2,3-pentanedione + L-homocysteine | cytoplasm | 4.4.1.21 | C122C_RS07900 | -
Cystathionine Beta-Synthase | L-homocysteine + L-serine -> L-cystathionine + H2O | cytoplasm | 4.2.1.22 | C122C_RS06320 | -
Cystathionine G-Lyase | L-cystathionine + H2O -> 2-Oxobutanoate + L-cysteine + Ammonium | cytoplasm | 4.4.1.1 | C122C_RS06315 | -
Cysteine Desulfhydrase | L-cysteine + H2O -> Hydrogen sulfide + Ammonium + Pyruvate | cytoplasm | 4.4.1.1 | C122C_RS06315 | -
Homocysteine Methyltransferase | L-homocysteine + S-Methyl-L-methionine -> H+ + 2 L-methionine | cytoplasm | 2.1.1.10 | C122C_RS00440 | -
Serine acetyltransferase (EC 2.3.1.30) | Acetyl-CoA + L-serine -> O-Acetyl-L-serine + CoA | cytoplasm | 2.3.1.30 | C122C_RS06310 | -
2-keto-4-methylthiobutyrate transamination | 2-keto-4-methylthiobutyrate + L-glutamate -> 2-Oxoglutarate + L-methionine | cytoplasm | 2.6.1.5, 2.6.1.57 | C122C_RS05665 | -

Genes: C122C_RS03170, C122C_RS06315, C122C_RS06320, C122C_RS00440, C122C_RS07910, C122C_RS07335, C122C_RS03405, C122C_RS02285, C122C_RS07900, C122C_RS06310, C122C_RS05665